GCA_000024945.1 (dienerlab/2026_strain_course): NAD salvage pathway II (PNC IV cycle)
Organism: an organism or community that the file does not name
3 reactions and 2 genes.

1. NAD+ phosphohydrolase, EC 3.6.1.23, 3.6.1.9
   H2O + NAD → 2 H+ + AMP + Nicotinamide ribonucleotide  (cytosol)
   Genes: CP001820_1_1362

2. Nicotinamide-D-ribonucleotide amidohydrolase, EC 3.5.1.42
   H2O + Nicotinamide ribonucleotide → NH3 + Nicotinate ribonucleotide  (cytosol)
   Genes: CP001820_1_1201

3. Deamino-NAD+ nucleotidohydrolase, EC 3.6.1.23, 3.6.1.9
   H2O + Deamido-NAD → 2 H+ + AMP + Nicotinate ribonucleotide  (cytosol)
   Genes: CP001820_1_1362